# De Novo Triacylglycerol Biosynthesis TG(8:0/i-12:0/i-14:0) (SMP0037536, PW038439)

Organism: Homo sapiens
Category: Metabolic

## Reactions and transport
1. NADH + Dihydroxyacetone phosphate + Hydrogen Ion => NAD + Glycerol 3-phosphate; catalysed by Glycerol-3-phosphate dehydrogenase [NAD(+)], cytoplasmic (GPD1)
2. Octanoyl-CoA + Glycerol 3-phosphate => Coenzyme A + LPA(8:0/0:0); catalysed by Glycerol-3-phosphate acyltransferase 1, mitochondrial (GPAM)
3. LPA(8:0/0:0) + Isododecanoyl-CoA => Coenzyme A + PA(8:0/i-12:0); catalysed by 1-acyl-sn-glycerol-3-phosphate acyltransferase alpha (AGPAT1)
4. Water + PA(8:0/i-12:0) => DG(8:0/i-12:0/0:0) + Phosphate; catalysed by Phosphatidate phosphatase LPIN1 (LPIN1)
5. Isotetradecanoyl-CoA + DG(8:0/i-12:0/0:0) => Coenzyme A + TG(8:0/i-12:0/i-14:0); catalysed by Diacylglycerol O-acyltransferase 1 (DGAT1)

## Linked pathways
Glycolysis via Dihydroxyacetone phosphate

## Proteins
Glycerol-3-phosphate acyltransferase 1, mitochondrial (GPAM, Q9HCL2); Glycerol-3-phosphate dehydrogenase [NAD(+)], cytoplasmic (GPD1, P21695); 1-acyl-sn-glycerol-3-phosphate acyltransferase alpha (AGPAT1, Q99943); Diacylglycerol O-acyltransferase 1 (DGAT1, O75907); Phosphatidate phosphatase LPIN1 (LPIN1, Q14693)

## Metabolites
Coenzyme A; DG(8:0/i-12:0/0:0); Dihydroxyacetone phosphate; Glycerol 3-phosphate; Hydrogen Ion; Isododecanoyl-CoA; Isotetradecanoyl-CoA; LPA(8:0/0:0); NAD; NADH; Octanoyl-CoA; PA(8:0/i-12:0); Phosphate; TG(8:0/i-12:0/i-14:0); Water

## Description
A triglyceride (TG, triacylglycerol, TAG, or triacylglyceride) is an ester derived from glycerol and three fatty acids. Triglycerides are the main constituents of body fat in humans and other animals, as well as vegetable fat. They are also present in the blood to enable the bidirectional transference of adipose fat and blood glucose from the liver, and are a major component of human skin oils. (Wikipedia) De novo biosynthesis of triglycerides is also known as the phosphatidic acid pathway, and it is mainly associated with the liver and adipose tissue. All membrane-localized enzymes are coloured dark green in the image. First, dihydroxyacetone phosphate (or glycerone phosphate) from glycolysis is used by the cytosolic enzyme glycerol-3-phosphate dehydrogenase [NAD(+)] to synthesize sn-glycerol 3-phosphate. Second, the mitochondrial outer membrane enzyme glycerol-3-phosphate acyltransferase esterifies an acyl-group to the sn-1 position of sn-glycerol 3-phosphate to form 1-acyl-sn-glycerol 3-phosphate (lysophosphatidic acid or LPA). The next three steps are localized to the endoplasmic reticulum membrane. The enzyme 1-acyl-sn-glycerol-3-phosphate acyltransferase converts LPA into phosphatidic acid (1,2-diacyl-sn-glycerol 3-phosphate) by esterifying an acyl-group to the sn-2 position of the glycerol backbone. Next, magnesium-dependent phosphatidate phosphatase catalyzes the conversion of phosphatidic acid into diacylglycerol. Last, the enzyme diacylglycerol O-acyltransferase synthesizes triacylglycerol from diacylglycerol and a fatty acyl-CoA.

## References
PMID 18238778, PMID 21873652, PMID 16214399, PMID 8944226, PMID 24549054, PMID 7772607, PMID 14702039, PMID 17974005